One subsystem of Path2Models BMID000000140512, a genome-scale metabolic model of Natrialba magadii (strain ATCC 43099 / DSM 3394 / NCIMB 2190 / MS3): 1 reaction and 2 genes.
The model assigns no subsystems; reactions are grouped by the KEGG pathway of their KEGG reaction, so a group may be only a fragment of its pathway. Arrows are two-way because the pipeline did not curate directions.

reaction | equation | compartment | EC | gene rule | PMID
Acetyl-CoA:carbon-dioxide ligase (ADP-forming) | H(+) + malonyl-CoA(5-) + ADP + phosphate ⇌ acetyl-CoA(4-) + ATP + bicarbonate | intracellular | 6.4.1.2 | NMAG_RS10150 [Nmag_2123] or NMAG_RS14925 [Nmag_3094] | -

Genes: NMAG_RS10150, NMAG_RS14925

Subsystem: Tetracycline biosynthesis